Pathway: Metabolic pathways - Corynebacterium pseudotuberculosis PAT10 (part 4 of 5)
KEGG pathway cpz01100
Organism: Corynebacterium pseudotuberculosis PAT10 (Prokaryotes > Bacteria > Actinomycetota > Corynebacterium)
The steps and any description are KEGG's general ones. This genome's genes are matched to them by orthology.

[Further reactions]
- Cobalt-precorrin 8 <=> Cobyrinate (R05814, EC 5.4.99.60). Catalysed by precorrin-8X/cobalt-precorrin-8 methylmutase: cobH.
- Cobyrinate <=> Cob(II)yrinate a,c diamide. Cobyrinate + 2 L-Glutamine + 2 ATP + 2 H2O <=> Cob(II)yrinate a,c diamide + 2 L-Glutamate + 2 ADP + 2 Orthophosphate (R05815, EC 6.3.5.11). Catalysed by cobyrinic acid a,c-diamide synthase: cobB.
- Geranylgeranyl diphosphate <=> Prephytoene diphosphate. 2 Geranylgeranyl diphosphate <=> Diphosphate + Prephytoene diphosphate (R02065, EC 2.5.1.32). Catalysed by 15-cis-phytoene synthase: crtB (CpPAT10_2083).
- Prephytoene diphosphate <=> 15-cis-Phytoene. Prephytoene diphosphate <=> Diphosphate + 15-cis-Phytoene (R04218, EC 2.5.1.32). Catalysed by 15-cis-phytoene synthase: crtB.
- Dolichyl phosphate D-mannose + [Protein]-L-serine <=> (Man)1 (Ser/Thr)1. Dolichyl phosphate D-mannose + [Protein]-L-serine <=> Dolichyl phosphate + G13027 (R07620, EC 2.4.1.109). Catalysed by dolichyl-phosphate-mannose-protein mannosyltransferase: CpPAT10_0674.
- 5-Oxopentanoate <=> Glutarate. 5-Oxopentanoate + NAD+ + H2O <=> Glutarate + NADH + H+ (R02401, EC 1.2.1.20). Catalysed by succinate-semialdehyde dehydrogenase / glutarate-semialdehyde dehydrogenase: gabD (CpPAT10_0640), CpPAT10_1939.
- D-Glycerate <=> 2-Phospho-D-glycerate. D-Glycerate + ATP <=> 2-Phospho-D-glycerate + ADP (R08572, EC 2.7.1.165). Catalysed by glycerate 2-kinase: glxK (CpPAT10_1339).
- 2-Phosphoglycolate <=> Glycolate. 2-Phosphoglycolate + H2O <=> Glycolate + Orthophosphate (R01334, EC 3.1.3.18). Catalysed by phosphoglycolate phosphatase: pgp (CpPAT10_1492).
- Thiamin monophosphate <=> Thiamin diphosphate. ATP + Thiamin monophosphate <=> ADP + Thiamin diphosphate (R00617, EC 2.7.4.16). Catalysed by thiamine-monophosphate kinase: thiL (CpPAT10_0913).
- 2-Methoxy-6-all-trans-polyprenyl-1,4-benzoquinol <=> 5-Methoxy-2-methyl-3-(all-trans-polyprenyl)benzene-1,4-diol. S-Adenosyl-L-methionine + 2-Methoxy-6-all-trans-polyprenyl-1,4-benzoquinol <=> S-Adenosyl-L-homocysteine + 5-Methoxy-2-methyl-3-(all-trans-polyprenyl)benzene-1,4-diol (R09737, EC 2.1.1.201). Catalysed by demethylmenaquinone methyltransferase / 2-methoxy-6-polyprenyl-1,4-benzoquinol methylase: ubiE.
- L-Homocysteine <=> L-Methionine. 5-Methyltetrahydrofolate + L-Homocysteine <=> Tetrahydrofolate + L-Methionine (R00946, EC 2.1.1.13). Catalysed by 5-methyltetrahydrofolate--homocysteine methyltransferase: metH (CpPAT10_1046).
- Nicotinate D-ribonucleotide <=> Deamino-NAD+. ATP + Nicotinate D-ribonucleotide <=> Diphosphate + Deamino-NAD+ (R03005, EC 2.7.7.18). Catalysed by nicotinate-nucleotide adenylyltransferase: nadD (CpPAT10_1579).
- Deamino-NAD+ <=> NAD+. ATP + Deamino-NAD+ + Ammonia <=> AMP + Diphosphate + NAD+ (R00189, EC 6.3.1.5). Catalysed by NAD+ synthase: nadE (CpPAT10_1679).
- (Z)-But-2-ene-1,2,3-tricarboxylate <=> (2S,3R)-3-Hydroxybutane-1,2,3-tricarboxylate. (2S,3R)-3-Hydroxybutane-1,2,3-tricarboxylate <=> (Z)-But-2-ene-1,2,3-tricarboxylate + H2O (R04425, EC 4.2.1.99). Catalysed by aconitate hydratase A / 2-methylisocitrate dehydratase: acnA.
- L-Leucine <=> 4-Methyl-2-oxopentanoate. L-Leucine + 2-Oxoglutarate <=> 4-Methyl-2-oxopentanoate + L-Glutamate (R01090, EC 2.6.1.42). Catalysed by branched-chain amino acid aminotransferase: ilvE.
- Pyruvate <=> L-Alanine. L-Alanine + 2-Oxoglutarate <=> Pyruvate + L-Glutamate (R00258, EC 2.6.1.2). Catalysed by alanine-synthesizing transaminase: aspC (CpPAT10_1931).
- Anthraniloyl-CoA <=> 2-Methylquinolin-4-ol. Anthraniloyl-CoA + 2 Malonyl-CoA <=> 2-Methylquinolin-4-ol + 3 CO2 + 3 CoA (R12049, EC 2.3.1.-). Catalysed by acyl carrier protein: acp (CpPAT10_1500).
- Indoleglycerol phosphate <=> Indole. Indoleglycerol phosphate <=> Indole + D-Glyceraldehyde 3-phosphate (R02340, EC 4.2.1.20). Catalysed by tryptophan synthase alpha chain: trpA; tryptophan synthase beta chain: trpB.
- Nitrite <=> Nitric oxide. Nitric oxide + H2O + Ferricytochrome c <=> Nitrite + Ferrocytochrome c + H+ (R00783, EC 1.7.2.1). Catalysed by nitrite reductase (NO-forming): aniA (CpPAT10_0562).
- Nitrite <=> Nitric oxide. Nitric oxide + H2O + Oxidized azurin <=> Nitrite + Reduced azurin + H+ (R00785, EC 1.7.2.1). Catalysed by nitrite reductase (NO-forming): aniA.
- Nitric oxide <=> Nitrous oxide. 2 Nitric oxide + 2 Ferrocytochrome c + 2 H+ <=> Nitrous oxide + 2 Ferricytochrome c + H2O (R00294, EC 1.7.2.5). Catalysed by nitric oxide reductase subunit B: norB (CpPAT10_0127).
- 5,10-Methylenetetrahydrofolate <=> 5-Methyltetrahydrofolate. 5-Methyltetrahydrofolate + NAD+ <=> 5,10-Methylenetetrahydrofolate + NADH + H+ (R07168, EC 1.5.1.54). Catalysed by methylenetetrahydrofolate reductase (NADH): metF (CpPAT10_1404).
- 2-Oxo-3-hydroxy-4-phosphobutanoate <=> O-Phospho-4-hydroxy-L-threonine. O-Phospho-4-hydroxy-L-threonine + 2-Oxoglutarate <=> 2-Oxo-3-hydroxy-4-phosphobutanoate + L-Glutamate (R05085, EC 2.6.1.52). Catalysed by phosphoserine aminotransferase: serC.
- Thiamin monophosphate <=> Thiamine. Thiamin monophosphate + H2O <=> Thiamine + Orthophosphate (R02135, EC 3.1.3.100). Catalysed by ribosome biogenesis GTPase / thiamine phosphate phosphatase: rsgA (CpPAT10_0529).
- Pimelate <=> Pimeloyl-CoA. ATP + Pimelate + CoA <=> AMP + Diphosphate + Pimeloyl-CoA (R03209, EC 6.2.1.14). Catalysed by 6-carboxyhexanoate--CoA ligase: bioW (CpPAT10_1177).
- Ammonia <=> L-Glutamine. ATP + L-Glutamate + Ammonia <=> ADP + Orthophosphate + L-Glutamine (R00253, EC 6.3.1.2). Catalysed by glutamine synthetase: glnA (CpPAT10_1441), glnA2 (CpPAT10_1482).
- (2R)-3-Sulfolactate <=> 3-Sulfopyruvate. (2R)-3-Sulfolactate + NAD+ <=> 3-Sulfopyruvate + NADH + H+ (R07136, EC 1.1.1.37). Catalysed by malate dehydrogenase: mdh.
- Ascorbate <=> L-Ascorbate 6-phosphate. Protein N(pi)-phospho-L-histidine + Ascorbate <=> Protein histidine + L-Ascorbate 6-phosphate (R07671, EC 2.7.1.194). Catalysed by ascorbate PTS system EIIA or EIIAB component: sgaA (CpPAT10_0082); ascorbate PTS system EIIC component: ulaA (CpPAT10_0083).
- Adenylated molybdopterin <=> Molybdoenzyme molybdenum cofactor. Adenylated molybdopterin + Molybdate <=> Molybdoenzyme molybdenum cofactor + AMP + H2O (R09735, EC 2.10.1.1). Catalysed by molybdopterin molybdotransferase: moeA (CpPAT10_0669).
- L-Serine <=> Pyruvate. L-Serine <=> Pyruvate + Ammonia (R00220, EC 4.3.1.17). Catalysed by L-serine dehydratase: sdaA (CpPAT10_0371), sdaB (CpPAT10_1155).
- 8-Amino-7-(carboxyamino)nonanoate <=> Dethiobiotin. 8-Amino-7-(carboxyamino)nonanoate + ATP <=> Dethiobiotin + ADP + Orthophosphate (R12934, EC 6.3.3.3). Catalysed by dethiobiotin synthetase: bioD, bioD1.
- L-Glutamate + L-Cysteine <=> gamma-L-Glutamyl-L-cysteine. ATP + L-Glutamate + L-Cysteine <=> ADP + Orthophosphate + gamma-L-Glutamyl-L-cysteine (R00894, EC 6.3.2.2). Catalysed by glutamate---cysteine ligase / carboxylate-amine ligase: CpPAT10_1821.
- 1D-myo-Inositol 3-phosphate <=> myo-Inositol. 1D-myo-Inositol 3-phosphate + H2O <=> myo-Inositol + Orthophosphate (R01187, EC 3.1.3.25). Catalysed by myo-inositol-1(or 4)-monophosphatase: impA (CpPAT10_1351).
- 1-Acyl-sn-glycerol 3-phosphate <=> Phosphatidate. Phosphatidate + CoA <=> 1-Acyl-sn-glycerol 3-phosphate + Acyl-CoA (R02241, EC 2.3.1.51). Catalysed by 1-acyl-sn-glycerol-3-phosphate acyltransferase: plsC (CpPAT10_1412).
- 1,2-Diacyl-sn-glycerol <=> Triacylglycerol. Triacylglycerol + CoA <=> 1,2-Diacyl-sn-glycerol + Acyl-CoA (R02251, EC 2.3.1.20). Catalysed by diacylglycerol O-acyltransferase / trehalose O-mycolyltransferase / mycolyltransferase Ag85: cmtB.
- (S)-1-Pyrroline-5-carboxylate <=> L-Proline. L-Proline + NAD+ <=> (S)-1-Pyrroline-5-carboxylate + NADH + H+ (R01248, EC 1.5.1.2). Catalysed by pyrroline-5-carboxylate reductase: proC.
- Succinate semialdehyde <=> Succinate. Succinate semialdehyde + NAD+ + H2O <=> Succinate + NADH + H+ (R00713, EC 1.2.1.16). Catalysed by succinate-semialdehyde dehydrogenase / glutarate-semialdehyde dehydrogenase: gabD, CpPAT10_1939.
- Succinate semialdehyde <=> Succinate. Succinate semialdehyde + NADP+ + H2O <=> Succinate + NADPH + H+ (R00714, EC 1.2.1.16, 1.2.1.79). Catalysed by succinate-semialdehyde dehydrogenase / glutarate-semialdehyde dehydrogenase: gabD, CpPAT10_1939.
- Phosphatidate <=> CDP-diacylglycerol. CTP + Phosphatidate <=> Diphosphate + CDP-diacylglycerol (R01799, EC 2.7.7.41). Catalysed by phosphatidate cytidylyltransferase: cdsA (CpPAT10_1304).
- Fe-coproporphyrin III <=> Heme. Fe-coproporphyrin III + 2 S-Adenosyl-L-methionine <=> Heme + 2 CO2 + 2 5'-Deoxyadenosine + 2 L-Methionine (R12002, EC 1.3.98.6). Catalysed by AdoMet-dependent heme synthase: pqqE (CpPAT10_0933).
- L-Arogenate <=> L-Phenylalanine. L-Arogenate <=> L-Phenylalanine + H2O + CO2 (R00691, EC 4.2.1.51). Catalysed by prephenate dehydratase: pheA.
- Nitrite <=> Ammonia. Ammonia + 2 H2O + 6 Ferricytochrome c <=> Nitrite + 6 Ferrocytochrome c + 6 H+ (R05712, EC 1.7.2.2). Catalysed by nitrite reductase (cytochrome c-552): nrfA (CpPAT10_1850); cytochrome c nitrite reductase small subunit: nrfC (CpPAT10_1851).
- UDP-alpha-D-galactose <=> UDP-alpha-D-galactofuranose (R00505, EC 5.4.99.9). Catalysed by UDP-galactopyranose mutase: glf (CpPAT10_1974).
- Hexadecanoic acid <=> Palmitoyl-CoA. ATP + Hexadecanoic acid + CoA <=> AMP + Palmitoyl-CoA + Diphosphate (R01280, EC 6.2.1.3). Catalysed by long-chain-fatty-acid---CoA ligase: lcfA1 (CpPAT10_0261), fadD15 (CpPAT10_1533).
- D-Ribose 5-phosphate <=> 5-Phospho-alpha-D-ribose 1-diphosphate. ATP + D-Ribose 5-phosphate <=> AMP + 5-Phospho-alpha-D-ribose 1-diphosphate (R01049, EC 2.7.6.1). Catalysed by ribose-phosphate pyrophosphokinase: prsA (CpPAT10_0703).
- D-Ribose 5-phosphate + D-Glyceraldehyde 3-phosphate + L-Glutamine <=> Pyridoxal phosphate. D-Ribose 5-phosphate + D-Glyceraldehyde 3-phosphate + L-Glutamine <=> Pyridoxal phosphate + L-Glutamate + 3 H2O + Orthophosphate (R10089, EC 4.3.3.6). Catalysed by pyridoxal 5'-phosphate synthase pdxS subunit: pdxS (CpPAT10_0130); pyridoxal 5'-phosphate synthase pdxT subunit: pdxT (CpPAT10_0131).
- 2-Oxoadipate <=> Glutaryl-CoA. 2-Oxoadipate + CoA + NAD+ <=> Glutaryl-CoA + CO2 + NADH + H+ (R01933, EC 1.2.1.-). Catalysed by dihydrolipoyl dehydrogenase: lpd.
- Malonyl-[acyl-carrier protein] + Hexadecanoyl-[acp] <=> 3-Oxostearoyl-[acp]. Hexadecanoyl-[acp] + Malonyl-[acyl-carrier protein] <=> 3-Oxostearoyl-[acp] + Acyl-carrier protein + CO2 (R07762, EC 2.3.1.-). Catalysed by fatty acid synthase, bacteria type: fas.
- 3-Oxostearoyl-[acp] <=> (3R)-3-Hydroxyoctadecanoyl-[acyl-carrier protein]. 3-Oxostearoyl-[acp] + NADPH + H+ <=> (3R)-3-Hydroxyoctadecanoyl-[acyl-carrier protein] + NADP+ (R07763, EC 2.3.1.-). Catalysed by fatty acid synthase, bacteria type: fas.
- (3R)-3-Hydroxyoctadecanoyl-[acyl-carrier protein] <=> (2E)-Octadecenoyl-[acp]. (3R)-3-Hydroxyoctadecanoyl-[acyl-carrier protein] <=> (2E)-Octadecenoyl-[acp] + H2O (R07764, EC 2.3.1.-). Catalysed by fatty acid synthase, bacteria type: fas.
- (2E)-Octadecenoyl-[acp] <=> Octadecanoyl-[acyl-carrier protein]. (2E)-Octadecenoyl-[acp] + NADH + H+ <=> Octadecanoyl-[acyl-carrier protein] + NAD+ (R07765, EC 2.3.1.-). Catalysed by fatty acid synthase, bacteria type: fas.
- Retinol <=> Retinal. Retinol + NAD+ <=> Retinal + NADH + H+ (R02124, EC 1.1.1.1). Catalysed by alcohol dehydrogenase, propanol-preferring: adhA (CpPAT10_1893).
- CoA <=> Acyl-carrier protein. CoA + Apo-[acyl-carrier protein] <=> Adenosine 3',5'-bisphosphate + Acyl-carrier protein (R01625, EC 2.7.8.7). Catalysed by holo-[acyl-carrier protein] synthase: acpS (CpPAT10_1645); enterobactin synthetase component D / holo-[acyl-carrier protein] synthase: entD (CpPAT10_1270).
- Acyl-carrier protein <=> Pantetheine 4'-phosphate. Acyl-carrier protein + H2O <=> Pantetheine 4'-phosphate + Apo-[acyl-carrier protein] (R01623, EC 3.1.4.14). Catalysed by [acyl-carrier-protein] phosphodiesterase: CpPAT10_1271.
- Hexadecanoyl-[acp] <=> Palmitoyl-CoA. Hexadecanoyl-[acp] + CoA <=> Palmitoyl-CoA + Acyl-carrier protein (R10700, EC 2.3.1.-). Catalysed by fatty acid synthase, bacteria type: fas.
- Acetyl-CoA <=> Malonyl-CoA. Malonyl-CoA + Pyruvate <=> Acetyl-CoA + Oxaloacetate (R00353, EC 2.1.3.1). Catalysed by methylmalonyl-CoA carboxyltransferase 5S subunit: CpPAT10_0570; methylmalonyl-CoA carboxyltransferase 12S subunit: CpPAT10_0571, CpPAT10_0572; methylmalonyl-CoA carboxyltransferase 1.3S subunit: CpPAT10_0573.
- Propanoyl-CoA <=> Propanoyl phosphate. Propanoyl-CoA + Orthophosphate <=> Propanoyl phosphate + CoA (R00921, EC 2.3.1.8). Catalysed by phosphate acetyltransferase: eutD.
- Propanoyl-CoA <=> (S)-Methylmalonyl-CoA. (S)-Methylmalonyl-CoA + Pyruvate <=> Propanoyl-CoA + Oxaloacetate (R00930, EC 2.1.3.1). Catalysed by methylmalonyl-CoA carboxyltransferase 5S subunit: CpPAT10_0570.
- Fumarate <=> L-Aspartate. L-Aspartate <=> Fumarate + Ammonia (R00490, EC 4.3.1.1). Catalysed by aspartate ammonia-lyase: aspA (CpPAT10_1041).
- L-Glutamate <=> L-Glutamine. L-Glutamine + H2O <=> L-Glutamate + Ammonia (R00256, EC 3.5.1.2, 6.3.5.5). Catalysed by carbamoyl-phosphate synthase large subunit: carB; carbamoyl-phosphate synthase small subunit: carA; phosphoribosylformylglycinamidine synthase subunit PurQ / glutaminase: purQ.
- L-Glutamate <=> D-Glutamate (R00260, EC 5.1.1.3). Catalysed by glutamate racemase: murI (CpPAT10_1658).
- Pyridoxine <=> Pyridoxine phosphate. ATP + Pyridoxine <=> ADP + Pyridoxine phosphate (R01909, EC 2.7.1.35). Catalysed by pyridoxine kinase: pdxY (CpPAT10_1524).
- Acetyl phosphate <=> Acetate. Acetyl phosphate + H2O <=> Acetate + Orthophosphate (R00317, EC 3.6.1.7). Catalysed by acylphosphatase: acyP (CpPAT10_1330).
- Pyruvate <=> Acetyl-CoA. Pyruvate + CoA + NAD+ <=> Acetyl-CoA + CO2 + NADH + H+ (R00209, EC 1.2.1.104). Catalysed by pyruvate dehydrogenase E1 component: aceE (CpPAT10_1498); dihydrolipoyl dehydrogenase: lpd.
- Pyruvate <=> Acetyl-CoA. Acetyl-CoA + Formate <=> CoA + Pyruvate (R00212, EC 2.3.1.54). Catalysed by formate C-acetyltransferase: pflB (CpPAT10_0257).
- Pyruvate <=> (S)-Lactate. (S)-Lactate + NAD+ <=> Pyruvate + NADH + H+ (R00703, EC 1.1.1.27). Catalysed by L-lactate dehydrogenase: ldh (CpPAT10_0308), ldh (CpPAT10_1999).
- D-Alanine <=> D-Alanyl-D-alanine. ATP + 2 D-Alanine <=> ADP + Orthophosphate + D-Alanyl-D-alanine (R01150, EC 6.3.2.4). Catalysed by D-alanine-D-alanine ligase: ddl (CpPAT10_0911).
- Pyruvate <=> Mercaptopyruvate. Mercaptopyruvate + Thioredoxin <=> Hydrogen sulfide + Pyruvate + Thioredoxin disulfide (R03105, EC 2.8.1.2). Catalysed by thiosulfate/3-mercaptopyruvate sulfurtransferase: cysA (CpPAT10_0482), sseB (CpPAT10_1869).
- Pyruvate <=> Acetate. Pyruvate + Ubiquinone + H2O <=> Acetate + Ubiquinol + CO2 (R03145, EC 1.2.5.1). Catalysed by pyruvate dehydrogenase (quinone): ilvB1 (CpPAT10_1749).
- L-Cysteine + [Enzyme]-cysteine <=> [Enzyme]-S-sulfanylcysteine. [Enzyme]-cysteine + L-Cysteine <=> [Enzyme]-S-sulfanylcysteine + L-Alanine (R07460, EC 2.8.1.7). Catalysed by cysteine desulfurase: nifS (CpPAT10_0861).
- Phosphoenolpyruvate <=> Pyruvate. Nucleoside triphosphate + Pyruvate <=> NDP + Phosphoenolpyruvate (R02320, EC 2.7.1.40). Catalysed by pyruvate kinase: pyk.
- 2-Oxoglutarate <=> Succinyl-CoA. 2-Oxoglutarate + CoA + NAD+ <=> Succinyl-CoA + CO2 + NADH + H+ (R08549, EC 1.2.1.105). Catalysed by dihydrolipoyl dehydrogenase: lpd; multifunctional 2-oxoglutarate metabolism enzyme: odhA.
- D-Glutamate <=> D-Glutamine. D-Glutamine + H2O <=> D-Glutamate + Ammonia (R01579, EC 3.5.1.2). Catalysed by phosphoribosylformylglycinamidine synthase subunit PurQ / glutaminase: purQ.
- (3S)-Citramalyl-CoA <=> Itaconyl-CoA. (3S)-Citramalyl-CoA <=> Itaconyl-CoA + H2O (R02491, EC 4.2.1.56). Catalysed by itaconyl-CoA hydratase: CpPAT10_1157.
- (3S)-Citramalyl-CoA <=> (S)-2-Methylmalate. Succinyl-CoA + (S)-2-Methylmalate <=> Succinate + (3S)-Citramalyl-CoA (R03154, EC 2.8.3.22). Catalysed by itaconate CoA-transferase: CpPAT10_1158.
- (S)-3-Hydroxyisobutyrate <=> (S)-Methylmalonate semialdehyde. (S)-3-Hydroxyisobutyrate + NAD+ <=> (S)-Methylmalonate semialdehyde + NADH + H+ (R05066, EC 1.1.1.31). Catalysed by 3-hydroxyisobutyrate dehydrogenase: mmsB (CpPAT10_0149), mmsB (CpPAT10_0286).
- 3-Fumarylpyruvate <=> Fumarate + Pyruvate. 3-Fumarylpyruvate + H2O <=> Fumarate + Pyruvate (R01085, EC 3.7.1.5). Catalysed by acylpyruvate hydrolase: hpaF (CpPAT10_0153).
- Itaconate <=> Itaconyl-CoA. Succinyl-CoA + Itaconate <=> Succinate + Itaconyl-CoA (R02407, EC 2.8.3.-). Catalysed by itaconate CoA-transferase: CpPAT10_1158.
- D-Fructose 6-phosphate <=> D-Fructose 1,6-bisphosphate. Diphosphate + D-Fructose 6-phosphate <=> Orthophosphate + D-Fructose 1,6-bisphosphate (R00764, EC 2.7.1.90). Catalysed by ATP-dependent phosphofructokinase / diphosphate-dependent phosphofructokinase: pfkA.
- GTP <=> Guanosine 3'-diphosphate 5'-triphosphate. ATP + GTP <=> AMP + Guanosine 3'-diphosphate 5'-triphosphate (R00429, EC 2.7.6.5). Catalysed by GTP diphosphokinase / guanosine-3',5'-bis(diphosphate) 3'-diphosphatase: relA (CpPAT10_1164).
- Guanosine 3'-diphosphate 5'-triphosphate <=> Guanosine 3',5'-bis(diphosphate). Guanosine 3'-diphosphate 5'-triphosphate + H2O <=> Guanosine 3',5'-bis(diphosphate) + Orthophosphate (R03409, EC 3.6.1.11, 3.6.1.40). Catalysed by exopolyphosphatase / guanosine-5'-triphosphate,3'-diphosphate pyrophosphatase: gppA1 (CpPAT10_0267), gppA2 (CpPAT10_0715).
- Guanosine 3',5'-bis(diphosphate) <=> GDP. Guanosine 3',5'-bis(diphosphate) + H2O <=> GDP + Diphosphate (R00336, EC 3.1.7.2). Catalysed by GTP diphosphokinase / guanosine-3',5'-bis(diphosphate) 3'-diphosphatase: relA.
- GDP <=> GTP. GTP + Pyruvate <=> GDP + Phosphoenolpyruvate (R00430, EC 2.7.1.40). Catalysed by pyruvate kinase: pyk.
- GTP <=> 3',5'-Cyclic GMP. GTP <=> 3',5'-Cyclic GMP + Diphosphate (R00434, EC 4.6.1.1). Catalysed by adenylate cyclase: cyaA (CpPAT10_0233).
- Guanine <=> GMP. GMP + Diphosphate <=> Guanine + 5-Phospho-alpha-D-ribose 1-diphosphate (R01229, EC 2.4.2.8). Catalysed by hypoxanthine phosphoribosyltransferase: hpt (CpPAT10_1795).
- Xanthine <=> Xanthosine 5'-phosphate. Xanthosine 5'-phosphate + Diphosphate <=> Xanthine + 5-Phospho-alpha-D-ribose 1-diphosphate (R02142, EC 2.4.2.8). Catalysed by hypoxanthine phosphoribosyltransferase: hpt.
- Xanthosine 5'-phosphate <=> Xanthosine. Xanthosine 5'-phosphate + H2O <=> Xanthosine + Orthophosphate (R02719, EC 3.1.3.5). Catalysed by 5'-nucleotidase: CpPAT10_1501.
- Xanthosine <=> Xanthine. Xanthosine + Orthophosphate <=> Xanthine + alpha-D-Ribose 1-phosphate (R02297, EC 2.4.2.1). Catalysed by purine-nucleoside phosphorylase: deoD.
- dGTP <=> dGMP. dGTP + H2O <=> dGMP + Diphosphate (R01855, EC 3.6.1.-). Catalysed by XTP/dITP diphosphohydrolase: CpPAT10_1655.
- dGTP <=> Deoxyguanosine. dGTP + H2O <=> Deoxyguanosine + Triphosphate (R01856, EC 3.1.5.1). Catalysed by dGTPase: dgt (CpPAT10_1511).
- Deoxyguanosine <=> dGMP. dGMP + H2O <=> Deoxyguanosine + Orthophosphate (R01968, EC 3.1.3.5). Catalysed by 5'-nucleotidase: CpPAT10_1501.
- Deoxyguanosine <=> Guanine. Deoxyguanosine + Orthophosphate <=> Guanine + 2-Deoxy-D-ribose 1-phosphate (R01969, EC 2.4.2.1). Catalysed by purine-nucleoside phosphorylase: deoD.
- GTP <=> dGTP. GTP + Formate <=> dGTP + CO2 + H2O (R11633, EC 1.1.98.6). Catalysed by ribonucleoside-triphosphate reductase (formate): nrdD (CpPAT10_0337).
- Dihydrofolate <=> Folate. Dihydrofolate + NAD+ <=> Folate + NADH + H+ (R02235, EC 1.5.1.3). Catalysed by dihydrofolate reductase: folA.
- Folate <=> Tetrahydrofolate. Tetrahydrofolate + 2 NAD+ <=> Folate + 2 NADH + 2 H+ (R00937, EC 1.5.1.3). Catalysed by dihydrofolate reductase: folA.
- Folinic acid <=> 5,10-Methenyltetrahydrofolate. ATP + Folinic acid + H+ <=> ADP + Orthophosphate + 5,10-Methenyltetrahydrofolate (R02301, EC 6.3.3.2). Catalysed by 5-formyltetrahydrofolate cyclo-ligase: CpPAT10_0667.
- Tetrahydrofolate <=> 10-Formyltetrahydrofolate. L-Methionyl-tRNA + 10-Formyltetrahydrofolate <=> Tetrahydrofolate + N-Formylmethionyl-tRNA (R03940, EC 2.1.2.9). Catalysed by methionyl-tRNA formyltransferase: fmt (CpPAT10_1117).
- Tetrahydrofolate <=> 5,10-Methenyltetrahydrofolate. 5'-Phosphoribosylglycinamide + 5,10-Methenyltetrahydrofolate + H2O <=> 5'-Phosphoribosyl-N-formylglycinamide + Tetrahydrofolate (R04326, EC 2.1.2.2). Catalysed by phosphoribosylglycinamide formyltransferase 1: purN.
- Folate <=> Tetrahydrofolate. Tetrahydrofolate + 2 NADP+ <=> Folate + 2 NADPH + 2 H+ (R00940, EC 1.5.1.3). Catalysed by dihydrofolate reductase: folA.
- Dihydrofolate <=> Folate. Dihydrofolate + NADP+ <=> Folate + NADPH + H+ (R02236, EC 1.5.1.3). Catalysed by dihydrofolate reductase: folA.
- Thiosulfate <=> Sulfite. Thiosulfate + Cyanide ion <=> Sulfite + Thiocyanate (R01931, EC 2.8.1.1). Catalysed by thiosulfate/3-mercaptopyruvate sulfurtransferase: cysA, sseB.
- Adenylyl sulfate <=> P1,P4-Bis(5'-adenosyl)tetraphosphate. Adenylyl sulfate + ATP <=> Sulfate + P1,P4-Bis(5'-adenosyl)tetraphosphate (R01618, EC 2.7.7.53). Catalysed by ATP adenylyltransferase: CpPAT10_1183.
- AMP <=> Adenine. AMP + H2O <=> Adenine + D-Ribose 5-phosphate (R00182, EC 3.2.2.4). Catalysed by AMP nucleosidase: amn (CpPAT10_0064).
- Adenosine <=> Adenine. Adenosine + Orthophosphate <=> Adenine + alpha-D-Ribose 1-phosphate (R01561, EC 2.4.2.1). Catalysed by purine-nucleoside phosphorylase: deoD; purine-nucleoside/S-methyl-5'-thioadenosine phosphorylase / adenosine deaminase: CpPAT10_1386.
- AMP <=> Adenine. AMP + Diphosphate <=> Adenine + 5-Phospho-alpha-D-ribose 1-diphosphate (R00190, EC 2.4.2.7). Catalysed by adenine phosphoribosyltransferase: apt (CpPAT10_1165).
- P1,P4-Bis(5'-adenosyl)tetraphosphate <=> ADP. ADP + ATP <=> Orthophosphate + P1,P4-Bis(5'-adenosyl)tetraphosphate (R00126, EC 2.7.7.53). Catalysed by ATP adenylyltransferase: CpPAT10_1183.
- ATP <=> 3',5'-Cyclic AMP. ATP <=> 3',5'-Cyclic AMP + Diphosphate (R00089, EC 4.6.1.1). Catalysed by adenylate cyclase: cyaA.
- dATP <=> dADP. dATP + Pyruvate <=> dADP + Phosphoenolpyruvate (R01138, EC 2.7.1.40). Catalysed by pyruvate kinase: pyk.
- dADP <=> dAMP. ATP + dAMP <=> ADP + dADP (R01547, EC 2.7.4.3). Catalysed by adenylate kinase: adk.
- dAMP <=> Deoxyadenosine. dAMP + H2O <=> Deoxyadenosine + Orthophosphate (R02088, EC 3.1.3.5). Catalysed by 5'-nucleotidase: CpPAT10_1501.
- Deoxyadenosine <=> Deoxyinosine. Deoxyadenosine + H2O <=> Deoxyinosine + Ammonia (R02556, EC 3.5.4.4). Catalysed by adenosine deaminase: add.
- Deoxyadenosine <=> Adenine. Deoxyadenosine + Orthophosphate <=> Adenine + 2-Deoxy-D-ribose 1-phosphate (R02557, EC 2.4.2.1). Catalysed by purine-nucleoside phosphorylase: deoD.
- ATP <=> dATP. ATP + Formate <=> dATP + CO2 + H2O (R11634, EC 1.1.98.6). Catalysed by ribonucleoside-triphosphate reductase (formate): nrdD.
- Methanesulfonic acid <=> Sulfite. Methanesulfonic acid + Reduced FMN + Oxygen <=> FMN + Sulfite + H2O + Formaldehyde (R10206, EC 1.14.14.34, 1.14.14.5). Catalysed by FMN reductase: CpPAT10_1154, azoR (CpPAT10_1233).
- Cob(I)yrinate a,c diamide <=> Adenosyl cobyrinate a,c diamide. Cob(I)yrinate a,c diamide + ATP <=> Adenosyl cobyrinate a,c diamide + Triphosphate (R05220, EC 2.5.1.17). Catalysed by cob(I)alamin adenosyltransferase: yvqK; cob(I)alamin adenosyltransferase: cobO.
- 1-(5'-Phosphoribosyl)-5-amino-4-imidazolecarboxamide <=> 5-Amino-4-imidazolecarboxyamide. 1-(5'-Phosphoribosyl)-5-amino-4-imidazolecarboxamide + Diphosphate <=> 5-Amino-4-imidazolecarboxyamide + 5-Phospho-alpha-D-ribose 1-diphosphate (R04378, EC 2.4.2.7). Catalysed by adenine phosphoribosyltransferase: apt.
- Inosine <=> Hypoxanthine. Inosine + H2O <=> Hypoxanthine + D-Ribose (R01770, EC 3.2.2.2). Catalysed by inosine/uridine nucleosidase: iunH2 (CpPAT10_1776).
- Hypoxanthine <=> Deoxyinosine. Deoxyinosine + Orthophosphate <=> Hypoxanthine + 2-Deoxy-D-ribose 1-phosphate (R02748, EC 2.4.2.1). Catalysed by purine-nucleoside phosphorylase: deoD.
- IMP <=> Hypoxanthine. IMP + Diphosphate <=> Hypoxanthine + 5-Phospho-alpha-D-ribose 1-diphosphate (R01132, EC 2.4.2.8). Catalysed by hypoxanthine phosphoribosyltransferase: hpt.
- IMP <=> GMP. IMP + Ammonia + NADP+ <=> GMP + NADPH + H+ (R01134, EC 1.7.1.7). Catalysed by GMP reductase: CpPAT10_1472.
- Dimethylallyl diphosphate <=> tRNA containing 6-isopentenyladenosine. Dimethylallyl diphosphate + tRNA adenine <=> Diphosphate + tRNA containing 6-isopentenyladenosine (R01122, EC 2.5.1.75). Catalysed by tRNA dimethylallyltransferase: miaA (CpPAT10_1239).
- 3-Methyl-2-oxobutanoic acid <=> L-Valine. L-Valine + Pyruvate <=> 3-Methyl-2-oxobutanoic acid + L-Alanine (R01215, EC 2.6.1.66). Catalysed by alanine-synthesizing transaminase: aspC.
- 2-Oxobutanoate <=> Propanoyl-CoA. 2-Oxobutanoate + CoA <=> Propanoyl-CoA + Formate (R06987, EC 2.3.1.54). Catalysed by formate C-acetyltransferase: pflB.
- D-Fructose 1-phosphate <=> Glycerone phosphate. D-Fructose 1-phosphate <=> Glycerone phosphate + D-Glyceraldehyde (R02568, EC 4.1.2.13). Catalysed by fructose-bisphosphate aldolase, class II: fbaA.
- D-Fructose 1-phosphate <=> D-Fructose 1,6-bisphosphate. ATP + D-Fructose 1-phosphate <=> ADP + D-Fructose 1,6-bisphosphate (R13203, EC 2.7.1.56). Catalysed by 1-phosphofructokinase: fruK (CpPAT10_1228).
- D-Mannose <=> D-Mannose 6-phosphate. Protein N(pi)-phospho-L-histidine + D-Mannose <=> Protein histidine + D-Mannose 6-phosphate (R02630, EC 2.7.1.191). Catalysed by mannose PTS system EIIBCA component: manP (CpPAT10_1318).
- D-Fructose <=> D-Fructose 1-phosphate. Protein N(pi)-phospho-L-histidine + D-Fructose <=> Protein histidine + D-Fructose 1-phosphate (R03232, EC 2.7.1.202). Catalysed by fructose PTS system EIIBC or EIIC component: ptsF (CpPAT10_1229).
- alpha-D-Glucose <=> beta-D-Glucose (R01602, EC 5.1.3.3). Catalysed by aldose 1-epimerase: yihR.
- beta-D-Glucose <=> beta-D-Glucose 6-phosphate. ATP + beta-D-Glucose <=> ADP + beta-D-Glucose 6-phosphate (R01600, EC 2.7.1.2). Catalysed by glucokinase: glk, nanK.
- beta-D-Glucose <=> beta-D-Glucose 6-phosphate. Polyphosphate + beta-D-Glucose <=> Polyphosphate + beta-D-Glucose 6-phosphate (R02187, EC 2.7.1.63). Catalysed by polyphosphate glucokinase: ppgk.
- CTP <=> CMP. CTP + H2O <=> CMP + Diphosphate (R00515, EC 3.6.1.-). Catalysed by nucleoside triphosphate pyrophosphatase: maf (CpPAT10_0487).
- CMP <=> Cytidine. CMP + H2O <=> Cytidine + Orthophosphate (R00511, EC 3.1.3.5). Catalysed by 5'-nucleotidase: CpPAT10_1501.
- Cytidine <=> Uridine. Cytidine + H2O <=> Uridine + Ammonia (R01878, EC 3.5.4.5). Catalysed by cytidine deaminase: cdd (CpPAT10_1997).
- Uridine <=> Uracil. Uridine + H2O <=> Uracil + D-Ribose (R01080, EC 3.2.2.3). Catalysed by inosine/uridine nucleosidase: iunH2.
- CDP <=> CMP. ATP + CMP <=> ADP + CDP (R00512, EC 2.7.4.25). Catalysed by CMP/dCMP kinase: cmk (CpPAT10_0975).
- dCTP <=> dUTP. dCTP + H2O <=> dUTP + Ammonia (R02325, EC 3.5.4.13). Catalysed by dCTP deaminase: dcd (CpPAT10_1938).
- dUDP <=> dUMP. ATP + dUMP <=> ADP + dUDP (R02098, EC 2.7.4.9). Catalysed by dTMP kinase: tmk.
- dUTP <=> UTP. UTP + Formate <=> dUTP + CO2 + H2O (R11635, EC 1.1.98.6). Catalysed by ribonucleoside-triphosphate reductase (formate): nrdD.
- CTP <=> dCTP. CTP + Formate <=> dCTP + CO2 + H2O (R11636, EC 1.1.98.6). Catalysed by ribonucleoside-triphosphate reductase (formate): nrdD.
- L-Serine <=> Dehydroalanine. L-Serine <=> Dehydroalanine + H2O (R00590, EC 4.3.1.17). Catalysed by L-serine dehydratase: sdaA, sdaB.
- L-Serine <=> L-Cysteine. L-Serine + Hydrogen sulfide <=> L-Cysteine + H2O (R00891, EC 4.2.1.22). Catalysed by cystathionine beta-synthase: cbs.
- L-Serine <=> 5,10-Methylenetetrahydromethanopterin. L-Serine + 5,6,7,8-Tetrahydromethanopterin <=> 5,10-Methylenetetrahydromethanopterin + Glycine + H2O (R09099, EC 2.1.2.1). Catalysed by glycine hydroxymethyltransferase: glyA.
- Chitobiose <=> N-Acetyl-D-glucosamine. Chitobiose + H2O <=> 2 N-Acetyl-D-glucosamine (R00022, EC 3.2.1.52). Catalysed by beta-N-acetylhexosaminidase: nagA (CpPAT10_1941).
- Uroporphyrinogen I <=> Coproporphyrinogen I. Uroporphyrinogen I <=> Coproporphyrinogen I + 4 CO2 (R04972, EC 4.1.1.37). Catalysed by uroporphyrinogen decarboxylase: hemE.
- Protoporphyrin <=> Magnesium protoporphyrin. ATP + Protoporphyrin + Magnesium cation + H2O <=> ADP + Orthophosphate + Magnesium protoporphyrin + 2 H+ (R03877, EC 6.6.1.1). Catalysed by magnesium chelatase subunit I: CpPAT10_1289.
- Heme <=> Heme O. Heme + H2O + trans,trans-Farnesyl diphosphate <=> Heme O + Diphosphate (R07411, EC 2.5.1.141). Catalysed by heme o synthase: ctaB (CpPAT10_1095).
- Heme O <=> Heme A. Heme O + H2O + 2 Acceptor <=> Heme A + 2 Reduced acceptor (R07412, EC 1.17.99.9). Catalysed by heme a synthase: CpPAT10_1094.
- Heme <=> Biliverdin. Heme + 6 Reduced ferredoxin + 3 Oxygen + 6 H+ <=> Biliverdin + Fe2+ + CO + 6 Oxidized ferredoxin + 3 H2O (R11579, EC 1.14.15.20). Catalysed by heme oxygenase (biliverdin-producing, ferredoxin): hmuO (CpPAT10_1480).
- Hydroxyproline <=> L-1-Pyrroline-3-hydroxy-5-carboxylate. Hydroxyproline + NAD+ <=> L-1-Pyrroline-3-hydroxy-5-carboxylate + NADH + H+ (R03291, EC 1.5.1.2). Catalysed by pyrroline-5-carboxylate reductase: proC.
- Hydroxyproline <=> L-1-Pyrroline-3-hydroxy-5-carboxylate. Hydroxyproline + NADP+ <=> L-1-Pyrroline-3-hydroxy-5-carboxylate + NADPH + H+ (R03293, EC 1.5.1.2). Catalysed by pyrroline-5-carboxylate reductase: proC.
- alpha-D-Ribose 1-phosphate <=> D-Ribose 5-phosphate (R01057, EC 5.4.2.2). Catalysed by phosphoglucomutase: pgm1.
- UMP <=> UTP. UTP + H2O <=> UMP + Diphosphate (R00662, EC 3.6.1.-). Catalysed by nucleoside triphosphate pyrophosphatase: maf.
